Nicotinate and nicotinamide metabolism in Faecalibaculum rodentium
Subsystem of 1702221.0 (lanl/friendlyNets), a genome-scale metabolic model of Faecalibaculum rodentium. It holds 13 reactions and 7 genes.
The model file names no subsystems; reactions are grouped by the subsystem or pathway that their identifiers have in BiGG, VMH, KEGG or MetaCyc, so a group may be only a fragment of its pathway.

- Nicotinamide ribonucleotide + H2O <-> Nicotinate ribonucleotide + NH3 in the cytosol. Nicotinamide-D-ribonucleotide amidohydrolase (EC 3.5.1.42), encoded by aalo17_RS08410 [WP_067558165.1].
- ATP + Nicotinate ribonucleotide <-> Deamido-NAD + PPi in the cytosol. ATP:nicotinamide-nucleotide adenylyltransferase (EC 2.7.7.1, 2.7.7.18), encoded by nadD [WP_067559463.1].
- ATP + NH3 + Deamido-NAD -> NAD + PPi + AMP + 2 H+ in the cytosol. deamido-NAD+:ammonia ligase (AMP-forming) (EC 6.3.1.5, 6.3.5.1), encoded by aalo17_RS06395 [WP_067557096.1].
- PPi + Nicotinate ribonucleotide <-> PRPP + Niacin in the cytosol. Nicotinate D-ribonucleotide:diphosphate phosphoribosyltransferase (EC 2.4.2.11), encoded by aalo17_RS08375 [WP_067558149.1].
- H2O + ATP + PRPP + Niacin -> ADP + Phosphate + PPi + H+ + Nicotinate ribonucleotide in the cytosol. nicotinic acid mononucleotide pyrophosphorylase (EC 2.4.2.11, 6.3.4.21), encoded by aalo17_RS08375 [WP_067558149.1].
- H+ + PRPP + Quinolinate -> CO2 + PPi + Nicotinate ribonucleotide in the cytosol. Nicotinate-nucleotide:pyrophosphate phosphoribosyltransferase (carboxylating) (EC 2.4.2.19), no gene assigned.
- Nicotinate D-ribonucleoside + Phosphate <-> H+ + Niacin + Ribose 1-phosphate in the cytosol. Nicotinate D-ribonucleoside:orthophosphate ribosyltransferase (EC 2.4.2.1), encoded by deoD [WP_067554192.1].
- N-Ribosylnicotinamide + Phosphate <-> H+ + Nicotinamide + Ribose 1-phosphate in the cytosol. N-Ribosylnicotinamide:orthophosphate ribosyltransferase (EC 2.4.2.1), encoded by deoD [WP_067554192.1].
- Nicotinamide + H2O -> Niacin + NH3 in the cytosol. Nicotinamide amidohydrolase (EC 3.5.1.19, 3.5.1.4), encoded by aalo17_RS08380 [WP_067558152.1].
- ATP + Nicotinamide ribonucleotide -> NAD + PPi in the cytosol. ATP:nicotinamide-nucleotide adenylyltransferase (EC 2.7.7.1, 2.7.7.18), encoded by nadD [WP_067559463.1].
- ATP + NAD -> NADP + ADP + H+ in the cytosol. ATP:NAD+ 2'-phosphotransferase (EC 2.7.1.23), encoded by aalo17_RS00070 [WP_067553900.1].
- NADP + L-Aspartate -> NADPH + 2 H+ + Iminoaspartate in the cytosol. L-aspartate:NADP+ oxidoreductase (deaminating) (EC 1.4.1.21), no gene assigned.
- Iminoaspartate + Glycerone-phosphate -> 2 H2O + Phosphate + Quinolinate in the cytosol. glycerone phosphate:iminosuccinate alkyltransferase (cyclizing) (EC 2.5.1.72), no gene assigned.